One subsystem of AGORA2 Escherichia coli KTE9, a genome-scale metabolic model of Escherichia coli KTE9, version 2.01: 29 reactions and 50 genes.

1. alpha-D-mannosyl-3-phosphoglycerate phosphohydrolase
   2-(alpha-D-Mannosyl)-3-phosphoglycerate + H2O ⇌ H+ + 2(alpha-D-Mannosyl)-D-glycerate + phosphate  (cytosol)
   Genes: WP_000213425.1

2. D-Fructose 2-phosphate phosphatase
   beta-D-Fructose 2-phosphate + H2O ⇌ D-Fructose + H+ + phosphate  (cytosol)
   Genes: WP_001309561.1

3. Hexokinase (D-Fructose:ATP), EC 2.7.1.1, 2.7.1.4
   ATP + D-Fructose → ADP + D-Fructose 6-phosphate + H+  (cytosol)

4. ADP:D-fructose-6-phosphate 1-phosphotransferase
   ADP + D-Fructose 6-phosphate ⇌ AMP + D-Fructose 1,6-bisphosphate + H+  (cytosol)
   Genes: WP_001361088.1 or WCK_RS00245 or WP_000621642.1

5. mannitol-1-phosphate 5-dehydrogenase, EC 1.1.1.17
   D-Mannitol 1-phosphate + NAD+ ⇌ D-Fructose 6-phosphate + H+ + NADH  (cytosol)
   Genes: (WP_001579227.1 or WCK_RS01080) or (WP_001579227.1 or WCK_RS01080)

6. Mannose-6-Phosphate Isomerase, EC 5.3.1.8
   D-Mannose 6-phosphate ⇌ D-Fructose 6-phosphate  (cytosol)
   Genes: WCK_RS11170 or WP_001170697.1 or WCK_RS08970

7. sorbitol-6-phosphate dehydrogenase, EC 1.1.1.140
   NAD+ + D-Sorbitol 6-phosphate ⇌ D-Fructose 6-phosphate + H+ + NADH  (cytosol)
   Genes: (WCK_RS05725 or WCK_RS21235 or WP_001577527.1) or (WP_001577527.1 or WCK_RS21235 or WCK_RS05725)

8. Ketohexokinase, EC 2.7.1.3
   ATP + D-Fructose → ADP + D-Fructose 1-phosphate + H+  (cytosol)
   Genes: WCK_RS21485

9. D-Fructose 1-Phosphate D-Glyceraldehyde-3-Phosphate-Lyase, EC 4.1.2.13
   D-Fructose 1-phosphate ⇌ Dihydroxyacetone phosphate + D-Glyceraldehyde  (cytosol)
   Genes: WCK_RS04580 or WP_000440775.1

10. L-fuculose 1-phosphate aldolase, EC 4.1.2.17
   L-Fuculose 1-phosphate ⇌ Dihydroxyacetone phosphate + (S)-lactaldehyde  (cytosol)
   Genes: WCK_RS05245 or WCK_RS03465

11. Rhamnulose-1-phosphate aldolase, EC 4.1.2.19
   L-Rhamnulose 1-phosphate ⇌ Dihydroxyacetone phosphate + (S)-lactaldehyde  (cytosol)
   Genes: WP_001179732.1 or WCK_RS21855

12. Triokinase, EC 2.7.1.28
   ATP + D-Glyceraldehyde → ADP + Glyceraldehyde 3-phosphate + H+  (cytosol)
   Genes: WCK_RS16910

13. xylose isomerase, EC 5.3.1.5
   D-glucose ⇌ D-Fructose  (cytosol)
   Genes: (WCK_RS01260 or WP_001149573.1) or (WP_000789988.1 or WCK_RS21210)

14. ATP:erythritol 4-phosphotransferase
   ATP + Erythritol ⇌ ADP + D-Erythritol 4-phosphate  (cytosol)
   Genes: WP_000136788.1 or WCK_RS21730

15. Fructose-2, 6-Bisphosphate 2-Phosphatase, EC 3.1.3.46
   beta-D-fructofuranose 2,6-bisphosphate(4-) + H2O → D-Fructose 6-phosphate + phosphate  (cytosol)
   Genes: WCK_RS17080

16. L-fucose isomerase, EC 5.3.1.25
   L-fucose ⇌ L-fuculose  (cytosol)
   Genes: WCK_RS05235 or WP_000724157.1

17. L-fuculokinase, EC 2.7.1.51
   ATP + L-fuculose → ADP + L-Fuculose 1-phosphate + H+  (cytosol)
   Genes: (WCK_RS05230 or WP_001578890.1) or WP_001577546.1

18. Fucokinase, EC 2.7.1.52
   ATP + L-fucose → ADP + L-Fucose 1-phosphate + H+  (cytosol)
   Genes: WP_000091263.1 or WCK_RS08350

19. Hexokinase (D-Mannose:ATP), EC 2.7.1.1, 2.7.1.7
   ATP + D-Mannose → ADP + H+ + D-Mannose 6-phosphate  (cytosol)

20. Phosphomannomutase, EC 5.4.2.8
   D-Mannose 1-phosphate ⇌ D-Mannose 6-phosphate  (cytosol)
   Genes: WCK_RS08975

21. Mannose-1-Phosphate Guanylyltransferase (GDP), EC 2.7.7.22
   GDP + H+ + D-Mannose 1-phosphate → GDP-alpha-D-mannose(2-) + phosphate  (cytosol)
   Genes: WCK_RS08970 or WCK_RS08970

22. GDP-D-Mannose Dehydratase, EC 4.2.1.47
   GDP-alpha-D-mannose(2-) → GDP-4-dehydro-6-deoxy-alpha-D-mannose(2-) + H2O  (cytosol)
   Genes: WCK_RS08950 or WP_000048190.1

23. GDP-L-Fucose Synthase, EC 1.1.1.271
   GDP-4-dehydro-6-deoxy-alpha-D-mannose(2-) + H+ + NADPH → GDP-L-fucose(2-) + NADP+  (cytosol)
   Genes: WCK_RS08955

24. Alpha-galactosidase (EC 3.2.1.22)
   H2O + mannotriose (beta-1,4) ⇌ D-Galactose + Melibiose  (cytosol)
   Genes: WCK_RS20730

25. mannitol 1 phosphatase
   H2O + D-Mannitol 1-phosphate → D-Mannitol + phosphate  (cytosol)
   Genes: WCK_RS14495

26. L-rhamnose isomerase, EC 5.3.1.14
   L-Rhamnose ⇌ L-Rhamnulose  (cytosol)
   Genes: (WCK_RS21850 or WP_001521815.1) or (WP_001521815.1 or WCK_RS21850)

27. rhamnulokinase, EC 2.7.1.5
   ATP + L-Rhamnulose → ADP + H+ + L-Rhamnulose 1-phosphate  (cytosol)
   Genes: WP_001577455.1 or WCK_RS21845

28. salicylaldehyde:NAD+ oxidoreductase
   H2O + NAD+ + Salicylaldehyde ⇌ 2 H+ + NADH + Salicylic acid, o-Hydroxybenzoic acid  (cytosol)
   Genes: WP_001289165.1 or WP_000799956.1 or WCK_RS02000

29. L-sorbose 1-phosphate reductase, EC 1.1.1.-
   NADPH + L-Sorbose 1-phosphate ⇌ NADP+ + D-Sorbitol 6-phosphate  (cytosol)
   Genes: WP_000858559.1 or WCK_RS21260

Subsystem: Fructose and mannose metabolism